iPN730_A (itsamit/Lachancea-kluyveri): Glycine, serine and threonine metabolism
Organism: an organism or community that the file does not name
19 reactions and 17 genes.
The model file names no subsystems; reactions are grouped by the subsystem or pathway that their identifiers have in BiGG, VMH, KEGG or MetaCyc, so a group may be only a fragment of its pathway.

reaction | equation | compartment | EC | gene rule | PMID
cystathionine g lyase | Cystathionine + H2O => L_Cysteine + NH4 plus + 2_Oxobutyrate | cytosol | 4.4.1.1 | G_PCCGCIGL_01332 [PCCGCIGL_01332] | -
phosphoglycerate dehydrogenase | NAD + 3_Phosphoglycerate => NADH + 3_Phosphonooxypyruvate + H plus | cytosol | 1.1.1.95 | G_PCCGCIGL_05019 [PCCGCIGL_05019] | -
phosphoserine transaminase | L_Glutamate + 3_Phosphonooxypyruvate => phosphoserine + 2_Oxoglutarate | cytosol | 2.6.1.52 | G_PCCGCIGL_00493 [PCCGCIGL_00493] | -
phosphoserine phosphatase L serine | phosphoserine + H2O => Phosphate + L_Serine | cytosol | 3.1.3.3 | G_PCCGCIGL_06386 [PCCGCIGL_06386] | -
glycine hydroxymethyltransferase reversible | Tetrahydrofolate + L_Serine <=> 5 10 Methylenetetrahydrofolate + Glycine + H2O | cytosol | 2.1.2.1 | G_PCCGCIGL_00804 [PCCGCIGL_00804] | -
homoserine dehydrogenase NADH irreversible | L Aspartate4 semialdehyde + NADH + H plus => NAD + L_Homoserine | cytosol | 1.1.1.3 | G_PCCGCIGL_06622 [PCCGCIGL_06622] | -
homoserine kinase | L_Homoserine + ATP => O Phospho L homoserine + ADP + H plus | cytosol | 2.7.1.39 | G_PCCGCIGL_06157 [PCCGCIGL_06157] | -
aspartate semialdehyde dehydrogenase irreversible | 4 Phospho L aspartate + NADPH + H plus => L Aspartate4 semialdehyde + Phosphate + NADP | cytosol | 1.2.1.11 | G_PCCGCIGL_07620 [PCCGCIGL_07620] | -
homoserine dehydrogenase NADP irreversible | L Aspartate4 semialdehyde + NADPH + H plus => L_Homoserine + NADP | cytosol | 1.1.1.3 | G_PCCGCIGL_06622 [PCCGCIGL_06622] | -
threonine synthase | O Phospho L homoserine + H2O => L_Threonine + Phosphate | cytosol | 4.2.3.1, 4.2.99.2 | G_PCCGCIGL_00103 [PCCGCIGL_00103] | -
Threonine aldolase | L_Threonine => Glycine + Acetaldehyde | cytosol | 4.1.2.5 | G_PCCGCIGL_03254 [PCCGCIGL_03254] | -
aspartate kinase irreversible | L_Aspartate + ATP => 4 Phospho L aspartate + ADP | cytosol | 2.7.2.4 | G_PCCGCIGL_04945 [PCCGCIGL_04945] | -
L allo Threonine Aldolase | L_Allothreonine => Glycine + Acetaldehyde | cytosol | 4.1.2.48, 4.1.2.49, 4.1.2.5 | G_PCCGCIGL_03254 [PCCGCIGL_03254] | -
glycine hydroxymethyltransferase reversible mitochondrial | Tetrahydrofolate + L_Serine <=> 5 10 Methylenetetrahydrofolate + Glycine + H2O | mitochondria | 2.1.2.1 | G_PCCGCIGL_02915 [PCCGCIGL_02915] | -
glycine cleavage complex lipoylprotein mitochondrial | Glycine + Lipoylprotein + H plus <=> CO2 + S_Aminomethyldihydrolipoylprotein | mitochondria | 1.4.4.2 | G_PCCGCIGL_03395 [PCCGCIGL_03395] or G_PCCGCIGL_00177 [PCCGCIGL_00177] or G_PCCGCIGL_00862 [PCCGCIGL_00862] or G_PCCGCIGL_02772 [PCCGCIGL_02772] | -
glycine cleavage complex lipoylprotein irreversible mitochondrial | Tetrahydrofolate + S_Aminomethyldihydrolipoylprotein => 5 10 Methylenetetrahydrofolate + Dihydrolipolprotein + Ammonia | mitochondria | 2.1.2.10 | G_PCCGCIGL_03395 [PCCGCIGL_03395] or G_PCCGCIGL_00177 [PCCGCIGL_00177] or G_PCCGCIGL_00862 [PCCGCIGL_00862] or G_PCCGCIGL_02772 [PCCGCIGL_02772] | -
glycine cleavage complex lipoylprotein mitochondrial | NAD + Dihydrolipolprotein <=> NADH + Lipoylprotein + H plus | mitochondria | 1.8.1.4 | G_PCCGCIGL_03395 [PCCGCIGL_03395] or G_PCCGCIGL_00177 [PCCGCIGL_00177] or G_PCCGCIGL_00862 [PCCGCIGL_00862] or G_PCCGCIGL_02772 [PCCGCIGL_02772] | -
5 aminolevulinate synthase | Succinyl_CoA + Glycine + H plus => CO2 + 5_Aminolevulinate + CoA | mitochondria | 2.3.1.37 | G_PCCGCIGL_07450 [PCCGCIGL_07450] | -
glycine cleavage system mitochondrial | NAD + Glycine + Tetrahydrofolate => 5 10 Methylenetetrahydrofolate + NADH + Ammonia + CO2 | mitochondria | 1.4.4.2, 1.8.1.4, 2.1.2.10 | G_PCCGCIGL_03395 [PCCGCIGL_03395] or G_PCCGCIGL_00177 [PCCGCIGL_00177] or G_PCCGCIGL_00862 [PCCGCIGL_00862] or G_PCCGCIGL_02772 [PCCGCIGL_02772] | -